# Nucleotide metabolism - Enterobacter soli
KEGG pathway eas01232
Organism: Enterobacter soli (Prokaryotes > Bacteria > Enterobacteria > Enterobacter)
The steps and any description are KEGG's general ones. This genome's genes are matched to them by orthology.
Class: Pathway map

[Deoxyribonucleotide biosynthesis, ADP/GDP/CDP/UDP => dATP/dGTP/dCTP/dUTP (module M00053, complete in this genome)]
1. ADP => dADP. dADP + Thioredoxin disulfide + H2O <=> Thioredoxin + ADP (R02017, EC 1.17.4.1). Catalysed by ribonucleoside-diphosphate reductase alpha chain: Entas_2971, Entas_3388; ribonucleoside-diphosphate reductase beta chain: Entas_2972, Entas_3389.
2. dADP <=> dATP. ATP + dADP <=> ADP + dATP (R01137, EC 2.7.4.6). Catalysed by nucleoside-diphosphate kinase: Entas_3241.
3. New starting compound: GDP => dGDP. dGDP + Thioredoxin disulfide + H2O <=> GDP + Thioredoxin (R02019, EC 1.17.4.1). Catalysed by ribonucleoside-diphosphate reductase alpha chain: Entas_2971, Entas_3388; ribonucleoside-diphosphate reductase beta chain: Entas_2972, Entas_3389.
4. dGDP <=> dGTP. ATP + dGDP <=> ADP + dGTP (R01857, EC 2.7.4.6). Catalysed by nucleoside-diphosphate kinase: Entas_3241.
5. New starting compound: CDP => dCDP. dCDP + Thioredoxin disulfide + H2O <=> Thioredoxin + CDP (R02024, EC 1.17.4.1). Catalysed by ribonucleoside-diphosphate reductase alpha chain: Entas_2971, Entas_3388; ribonucleoside-diphosphate reductase beta chain: Entas_2972, Entas_3389.
6. dCDP <=> dCTP. ATP + dCDP <=> ADP + dCTP (R02326, EC 2.7.4.6). Catalysed by nucleoside-diphosphate kinase: Entas_3241.
7. New starting compound: UDP <=> dUDP. dUDP + Thioredoxin disulfide + H2O <=> Thioredoxin + UDP (R02018, EC 1.17.4.1). Catalysed by ribonucleoside-diphosphate reductase alpha chain: Entas_2971, Entas_3388; ribonucleoside-diphosphate reductase beta chain: Entas_2972, Entas_3389.
8. dUDP <=> dUTP. ATP + dUDP <=> ADP + dUTP (R02331, EC 2.7.4.6). Catalysed by nucleoside-diphosphate kinase: Entas_3241.

[Pyrimidine deoxyribonucleotide biosynthesis, UDP => dTTP (module M00938, complete in this genome)]
1. UDP <=> dUDP. Reaction R02018 (Entas_2971, Entas_3388, Entas_2972, Entas_3389), as in step 7 of module M00053.
2. dUDP <=> dUTP. Reaction R02331 (Entas_3241), as in step 8 of module M00053.
3. dUTP => dUMP. dUTP + H2O <=> dUMP + Diphosphate (R02100, EC 3.6.1.23). Catalysed by dUTP diphosphatase: Entas_0108.
4. dUMP => dTMP. dUMP + 5,10-Methylenetetrahydrofolate <=> Dihydrofolate + dTMP (R02101, EC 2.1.1.45). Catalysed by thymidylate synthase: Entas_3516.
5. dTMP => dTDP. ATP + dTMP <=> ADP + dTDP (R02094, EC 2.7.4.9). Catalysed by dTMP kinase: Entas_1631.
6. dTDP <=> dTTP. ATP + dTDP <=> ADP + dTTP (R02093, EC 2.7.4.6). Catalysed by nucleoside-diphosphate kinase: Entas_3241.

[Guanine ribonucleotide biosynthesis, IMP => GDP,GTP (module M00050, complete in this genome)]
1. IMP => Xanthosine 5'-phosphate. IMP + NAD+ + H2O <=> Xanthosine 5'-phosphate + NADH + H+ (R01130, EC 1.1.1.205). Catalysed by IMP dehydrogenase: Entas_3226.
2. Xanthosine 5'-phosphate => GMP. ATP + Xanthosine 5'-phosphate + Ammonia <=> AMP + Diphosphate + GMP (R01230, EC 6.3.5.2). Catalysed by GMP synthase (glutamine-hydrolysing): Entas_2907, Entas_3225. Alternatively: ATP + Xanthosine 5'-phosphate + L-Glutamine + H2O <=> AMP + Diphosphate + GMP + L-Glutamate (R01231, EC 6.3.5.2). Catalysed by GMP synthase (glutamine-hydrolysing): Entas_2907, Entas_3225.
3. GMP <=> GDP. ATP + GMP <=> ADP + GDP (R00332, EC 2.7.4.8). Catalysed by guanylate kinase: Entas_0097.
4. GDP <=> GTP. ATP + GDP <=> ADP + GTP (R00330, EC 2.7.4.6). Catalysed by nucleoside-diphosphate kinase: Entas_3241.

[Pyrimidine ribonucleotide biosynthesis, UMP => UDP/UTP,CDP/CTP (module M00052, complete in this genome)]
1. UMP <=> UDP. ATP + UMP <=> ADP + UDP (R00158, EC 2.7.4.22). Catalysed by uridylate kinase: Entas_0768.
2. UDP <=> UTP. ATP + UDP <=> ADP + UTP (R00156, EC 2.7.4.6). Catalysed by nucleoside-diphosphate kinase: Entas_3241.
3. UTP => CTP. ATP + UTP + Ammonia <=> ADP + Orthophosphate + CTP (R00571, EC 6.3.4.2). Catalysed by CTP synthase: Entas_3481. Alternatively: ATP + UTP + L-Glutamine + H2O <=> ADP + Orthophosphate + CTP + L-Glutamate (R00573, EC 6.3.4.2). Catalysed by CTP synthase: Entas_3481.
4. CTP <=> CDP. ATP + CDP <=> ADP + CTP (R00570, EC 2.7.4.6). Catalysed by nucleoside-diphosphate kinase: Entas_3241.

[Adenine ribonucleotide biosynthesis, IMP => ADP,ATP (module M00049, complete in this genome)]
1. IMP => N6-(1,2-Dicarboxyethyl)-AMP. GTP + IMP + L-Aspartate <=> GDP + Orthophosphate + N6-(1,2-Dicarboxyethyl)-AMP (R01135, EC 6.3.4.4). Catalysed by adenylosuccinate synthase: Entas_0396.
2. N6-(1,2-Dicarboxyethyl)-AMP => AMP. N6-(1,2-Dicarboxyethyl)-AMP <=> Fumarate + AMP (R01083, EC 4.3.2.2). Catalysed by adenylosuccinate lyase: Entas_1665.
3. AMP <=> ADP. ATP + AMP <=> 2 ADP (R00127, EC 2.7.4.3). Catalysed by adenylate kinase: Entas_0986.
4. ADP <=> ATP. ATP + NDP <=> ADP + Nucleoside triphosphate (R00331, EC 2.7.4.6). Catalysed by nucleoside-diphosphate kinase: Entas_3241.

[Adenine ribonucleotide degradation, AMP => Urate (module M00958, partly present)]
1. AMP => IMP. Reaction R00181. No gene is listed for this step.
2. IMP => Inosine. IMP + H2O <=> Inosine + Orthophosphate (R01126, EC 3.1.3.5, 3.1.3.-). Catalysed by 5'-nucleotidase: Entas_1170; 5'/3'-nucleotidase: Entas_3463; 5'-nucleotidase / UDP-sugar diphosphatase: Entas_0991; GMP/IMP 5'-nucleotidase: Entas_4095.
3. From the substrate of step 1: AMP => Adenosine. AMP + H2O <=> Adenosine + Orthophosphate (R00183, EC 3.1.3.5). Catalysed by 5'-nucleotidase: Entas_1170; 5'/3'-nucleotidase: Entas_3463; 5'-nucleotidase / UDP-sugar diphosphatase: Entas_0991.
4. Adenosine => Inosine. Adenosine + H2O <=> Inosine + Ammonia (R01560, EC 3.5.4.4). Catalysed by adenosine deaminase: Entas_1847; purine-nucleoside/S-methyl-5'-thioadenosine phosphorylase / adenosine deaminase: Entas_3304.
5. Inosine <=> Hypoxanthine. Inosine + Orthophosphate <=> Hypoxanthine + alpha-D-Ribose 1-phosphate (R01863, EC 2.4.2.1). Catalysed by purine-nucleoside phosphorylase: Entas_3140; purine-nucleoside phosphorylase: Entas_0590; purine-nucleoside/S-methyl-5'-thioadenosine phosphorylase / adenosine deaminase: Entas_3304; purine/pyrimidine-nucleoside phosphorylase: Entas_0890.
6. Hypoxanthine => Xanthine. Reaction R01768 or R01769. No gene is listed for this step.
7. Xanthine => Urate. Reaction R02103 or R02107. No gene is listed for this step.

[Guanine ribonucleotide degradation, GMP => Urate (module M00959, partly present)]
1. GMP => Guanosine. GMP + H2O <=> Guanosine + Orthophosphate (R01227, EC 3.1.3.5, 3.1.3.-). Catalysed by 5'-nucleotidase: Entas_1170; 5'/3'-nucleotidase: Entas_3463; 5'-nucleotidase / UDP-sugar diphosphatase: Entas_0991; GMP/IMP 5'-nucleotidase: Entas_4095.
2. Guanosine <=> Guanine. Guanosine + Orthophosphate <=> Guanine + alpha-D-Ribose 1-phosphate (R02147, EC 2.4.2.1). Catalysed by purine-nucleoside phosphorylase: Entas_3140; purine-nucleoside phosphorylase: Entas_0590; purine-nucleoside/S-methyl-5'-thioadenosine phosphorylase / adenosine deaminase: Entas_3304; purine/pyrimidine-nucleoside phosphorylase: Entas_0890.
3. Guanine => Xanthine. Guanine + H2O <=> Xanthine + Ammonia (R01676, EC 3.5.4.3). Catalysed by guanine deaminase: Entas_1497.
4. Xanthine => Urate. Reaction R02103 or R02107. No gene is listed for this step.

[Further reactions]
- AMP => Adenine. AMP + H2O <=> Adenine + D-Ribose 5-phosphate (R00182, EC 3.2.2.4). Catalysed by AMP nucleosidase: Entas_2774; pyrimidine/purine-5'-nucleotide nucleosidase: Entas_3495.
- Adenine <=> AMP. AMP + Diphosphate <=> Adenine + 5-Phospho-alpha-D-ribose 1-diphosphate (R00190, EC 2.4.2.7). Catalysed by adenine phosphoribosyltransferase: Entas_0981.
- Hypoxanthine => IMP. IMP + Diphosphate <=> Hypoxanthine + 5-Phospho-alpha-D-ribose 1-diphosphate (R01132, EC 2.4.2.8). Catalysed by hypoxanthine phosphoribosyltransferase: Entas_0727, Entas_1970.
- GMP => IMP. IMP + Ammonia + NADP+ <=> GMP + NADPH + H+ (R01134, EC 1.7.1.7). Catalysed by GMP reductase: Entas_0703.
- dGTP => Deoxyguanosine. dGTP + H2O <=> Deoxyguanosine + Triphosphate (R01856, EC 3.1.5.1). Catalysed by dGTPase: Entas_0758.
- dGMP => Deoxyguanosine. dGMP + H2O <=> Deoxyguanosine + Orthophosphate (R01968, EC 3.1.3.5, 3.1.3.89). Catalysed by 5'-nucleotidase: Entas_1170; 5'/3'-nucleotidase: Entas_3463; 5'-deoxynucleotidase: Entas_3007; 5'-nucleotidase / UDP-sugar diphosphatase: Entas_0991.
- Deoxyguanosine <=> Guanine. Deoxyguanosine + Orthophosphate <=> Guanine + 2-Deoxy-D-ribose 1-phosphate (R01969, EC 2.4.2.1). Catalysed by purine-nucleoside phosphorylase: Entas_3140; purine-nucleoside phosphorylase: Entas_0590.
- Guanine => GMP. GMP + Diphosphate <=> Guanine + 5-Phospho-alpha-D-ribose 1-diphosphate (R01229, EC 2.4.2.22, 2.4.2.8). Catalysed by hypoxanthine phosphoribosyltransferase: Entas_0727, Entas_1970; xanthine phosphoribosyltransferase: Entas_0829.
- dGMP <=> dGDP. ATP + dGMP <=> ADP + dGDP (R02090, EC 2.7.4.8). Catalysed by guanylate kinase: Entas_0097.
- CMP => Cytosine. CMP + H2O <=> Cytosine + D-Ribose 5-phosphate (R00510, EC 3.2.2.10). Catalysed by pyrimidine/purine-5'-nucleotide nucleosidase: Entas_3495.
- Cytosine => Uracil. Cytosine + H2O <=> Uracil + Ammonia (R00974, EC 3.5.4.1). Catalysed by cytosine/creatinine deaminase: Entas_4074.
- Uracil => UMP. UMP + Diphosphate <=> Uracil + 5-Phospho-alpha-D-ribose 1-diphosphate (R00966, EC 2.4.2.9). Catalysed by uracil phosphoribosyltransferase: Entas_3201.
- UMP => Uridine. UMP + H2O <=> Uridine + Orthophosphate (R00963, EC 3.1.3.5, 3.1.3.-). Catalysed by 5'-nucleotidase: Entas_1170; 5'/3'-nucleotidase: Entas_3463; pyrimidine 5'-nucleotidase: Entas_0579; 5'-nucleotidase / UDP-sugar diphosphatase: Entas_0991.
- Uridine => UMP. ATP + Uridine <=> ADP + UMP (R00964, EC 2.7.1.48). Catalysed by uridine kinase: Entas_2833.
- UMP => Uracil. UMP + H2O <=> Uracil + D-Ribose 5-phosphate (R12955, EC 3.2.2.10). Catalysed by pyrimidine/purine-5'-nucleotide nucleosidase: Entas_3495.
- Uridine => UMP. GTP + Uridine <=> GDP + UMP (R00968, EC 2.7.1.48). Catalysed by uridine kinase: Entas_2833.
- Uridine => Uracil. Uridine + H2O <=> Uracil + D-Ribose (R01080, EC 3.2.2.3, 3.2.2.8). Catalysed by pyrimidine-specific ribonucleoside hydrolase: Entas_1158.
- Uridine <=> Uracil. Uridine + Orthophosphate <=> Uracil + alpha-D-Ribose 1-phosphate (R01876, EC 2.4.2.2, 2.4.2.3). Catalysed by uridine phosphorylase: Entas_4245; purine/pyrimidine-nucleoside phosphorylase: Entas_0890.
- CMP => Cytidine. CMP + H2O <=> Cytidine + Orthophosphate (R00511, EC 3.1.3.5, 3.1.3.-). Catalysed by 5'-nucleotidase: Entas_1170; 5'/3'-nucleotidase: Entas_3463; pyrimidine 5'-nucleotidase: Entas_0579; 5'-nucleotidase / UDP-sugar diphosphatase: Entas_0991.
- Cytidine => CMP. ATP + Cytidine <=> ADP + CMP (R00513, EC 2.7.1.48). Catalysed by uridine kinase: Entas_2833.
- CMP <=> CDP. ATP + CMP <=> ADP + CDP (R00512, EC 2.7.4.25). Catalysed by CMP/dCMP kinase: Entas_1417.
- Cytidine => CMP. GTP + Cytidine <=> GDP + CMP (R00517, EC 2.7.1.48). Catalysed by uridine kinase: Entas_2833.
- Cytidine => Uridine. Cytidine + H2O <=> Uridine + Ammonia (R01878, EC 3.5.4.5). Catalysed by cytidine deaminase: Entas_2912.
- Cytidine => Cytosine. Cytidine + H2O <=> Cytosine + D-Ribose (R02137, EC 3.2.2.8). Catalysed by pyrimidine-specific ribonucleoside hydrolase: Entas_1158.
- Cytidine <=> Cytosine. Cytidine + Orthophosphate <=> Cytosine + alpha-D-Ribose 1-phosphate (R02296, EC 2.4.2.2). Catalysed by purine/pyrimidine-nucleoside phosphorylase: Entas_0890.
- dCTP => dCMP. dCTP + H2O <=> dCMP + Diphosphate (R01668, EC 3.6.1.65). Catalysed by (d)CTP diphosphatase: Entas_1704.
- dUMP => dUDP. ATP + dUMP <=> ADP + dUDP (R02098, EC 2.7.4.9). Catalysed by dTMP kinase: Entas_1631.
- dUMP => Deoxyuridine. dUMP + H2O <=> Deoxyuridine + Orthophosphate (R02102, EC 3.1.3.5, 3.1.3.89, 3.1.3.-). Catalysed by 5'-nucleotidase: Entas_1170; 5'/3'-nucleotidase: Entas_3463; 5'-deoxynucleotidase: Entas_3007; pyrimidine 5'-nucleotidase: Entas_0579; 5'-nucleotidase / UDP-sugar diphosphatase: Entas_0991.
- Deoxyuridine => dUMP. ATP + Deoxyuridine <=> ADP + dUMP (R02099, EC 2.7.1.21). Catalysed by thymidine kinase: Entas_2410.
- dCMP => Deoxycytidine. dCMP + H2O <=> Deoxycytidine + Orthophosphate (R01664, EC 3.1.3.5, 3.1.3.89, 3.1.3.-). Catalysed by 5'-nucleotidase: Entas_1170; 5'/3'-nucleotidase: Entas_3463; 5'-deoxynucleotidase: Entas_3007; pyrimidine 5'-nucleotidase: Entas_0579; 5'-nucleotidase / UDP-sugar diphosphatase: Entas_0991.
- dCMP <=> dCDP. ATP + dCMP <=> ADP + dCDP (R01665, EC 2.7.4.25). Catalysed by CMP/dCMP kinase: Entas_1417.
- Deoxycytidine => Deoxyuridine. Deoxycytidine + H2O <=> Deoxyuridine + Ammonia (R02485, EC 3.5.4.5). Catalysed by cytidine deaminase: Entas_2912.
- dCTP => dUTP. dCTP + H2O <=> dUTP + Ammonia (R02325, EC 3.5.4.13). Catalysed by dCTP deaminase: Entas_2832.
- dTMP => Thymidine. dTMP + H2O <=> Thymidine + Orthophosphate (R01569, EC 3.1.3.5, 3.1.3.89, 3.1.3.-). Catalysed by 5'-nucleotidase: Entas_1170; 5'/3'-nucleotidase: Entas_3463; 5'-deoxynucleotidase: Entas_3007; pyrimidine 5'-nucleotidase: Entas_0579; 5'-nucleotidase / UDP-sugar diphosphatase: Entas_0991.
- Thymidine => dTMP. ATP + Thymidine <=> ADP + dTMP (R01567, EC 2.7.1.21). Catalysed by thymidine kinase: Entas_2410.
- dTMP => Thymine. dTMP + H2O <=> Thymine + 2-Deoxy-D-ribose 1-phosphate (R12956, EC 3.2.2.10). Catalysed by pyrimidine/purine-5'-nucleotide nucleosidase: Entas_3495.
- Thymidine <=> Thymine. Thymidine + Orthophosphate <=> Thymine + 2-Deoxy-D-ribose 1-phosphate (R01570, EC 2.4.2.2, 2.4.2.4). Catalysed by thymidine phosphorylase: Entas_0588; purine/pyrimidine-nucleoside phosphorylase: Entas_0890.
- dTTP => dTMP. dTTP + H2O <=> dTMP + Diphosphate (R11323, EC 3.6.1.9, 3.6.1.-). Catalysed by nucleoside triphosphate diphosphatase: Entas_3482; nucleoside triphosphate pyrophosphatase: Entas_3937.
- Inosine <=> IMP. ATP + Inosine <=> ADP + IMP (R01131, EC 2.7.1.73). Catalysed by inosine kinase: Entas_0988.
- Adenosine <=> Adenine. Adenosine + Orthophosphate <=> Adenine + alpha-D-Ribose 1-phosphate (R01561, EC 2.4.2.1). Catalysed by purine-nucleoside phosphorylase: Entas_3140; purine-nucleoside phosphorylase: Entas_0590; purine-nucleoside/S-methyl-5'-thioadenosine phosphorylase / adenosine deaminase: Entas_3304; purine/pyrimidine-nucleoside phosphorylase: Entas_0890.
- Xanthine => Xanthosine 5'-phosphate. Xanthosine 5'-phosphate + Diphosphate <=> Xanthine + 5-Phospho-alpha-D-ribose 1-diphosphate (R02142, EC 2.4.2.22, 2.4.2.8). Catalysed by hypoxanthine phosphoribosyltransferase: Entas_0727, Entas_1970; xanthine phosphoribosyltransferase: Entas_0829.
- Xanthosine 5'-phosphate => Xanthosine. Xanthosine 5'-phosphate + H2O <=> Xanthosine + Orthophosphate (R02719, EC 3.1.3.5). Catalysed by 5'-nucleotidase: Entas_1170; 5'/3'-nucleotidase: Entas_3463; 5'-nucleotidase / UDP-sugar diphosphatase: Entas_0991.
- Xanthosine <=> Xanthine. Xanthosine + Orthophosphate <=> Xanthine + alpha-D-Ribose 1-phosphate (R02297, EC 2.4.2.1). Catalysed by purine-nucleoside phosphorylase: Entas_3140; purine-nucleoside phosphorylase: Entas_0590; purine/pyrimidine-nucleoside phosphorylase: Entas_0890.
- ATP => AMP. ATP + H2O <=> AMP + Diphosphate (R00087, EC 3.6.1.9). Catalysed by nucleoside triphosphate diphosphatase: Entas_3482.
- ATP => dATP. ATP + Formate <=> dATP + CO2 + H2O (R11634, EC 1.1.98.6). Catalysed by ribonucleoside-triphosphate reductase (formate): Entas_0462.
- GTP => GMP. GTP + H2O <=> GMP + Diphosphate (R00426, EC 3.6.1.9). Catalysed by nucleoside triphosphate diphosphatase: Entas_3482.
- GTP => dGTP. GTP + Formate <=> dGTP + CO2 + H2O (R11633, EC 1.1.98.6). Catalysed by ribonucleoside-triphosphate reductase (formate): Entas_0462.
- UTP => UMP. UTP + H2O <=> UMP + Diphosphate (R00662, EC 3.6.1.9, 3.6.1.-). Catalysed by nucleoside triphosphate diphosphatase: Entas_3482; nucleoside triphosphate pyrophosphatase: Entas_3937; UTP pyrophosphatase: Entas_3766.
- UTP => dUTP. UTP + Formate <=> dUTP + CO2 + H2O (R11635, EC 1.1.98.6). Catalysed by ribonucleoside-triphosphate reductase (formate): Entas_0462.
- CTP => CMP. CTP + H2O <=> CMP + Diphosphate (R00515, EC 3.6.1.65, 3.6.1.9, 3.6.1.-). Catalysed by nucleoside triphosphate diphosphatase: Entas_3482; nucleoside triphosphate pyrophosphatase: Entas_3937; (d)CTP diphosphatase: Entas_1704.
- CTP => dCTP. CTP + Formate <=> dCTP + CO2 + H2O (R11636, EC 1.1.98.6). Catalysed by ribonucleoside-triphosphate reductase (formate): Entas_0462.
- Guanosine <=> GMP. ATP + Guanosine <=> ADP + GMP (R01228, EC 2.7.1.73). Catalysed by inosine kinase: Entas_0988.
- XTP => Xanthosine 5'-phosphate. XTP + H2O <=> Xanthosine 5'-phosphate + Diphosphate (R02720, EC 3.6.1.66). Catalysed by XTP/dITP diphosphohydrolase: Entas_3625.
- dIDP <=> dITP. ATP + dIDP <=> ADP + dITP (R03530, EC 2.7.4.6). Catalysed by nucleoside-diphosphate kinase: Entas_3241.
- dITP => 2'-Deoxyinosine 5'-phosphate. dITP + H2O <=> 2'-Deoxyinosine 5'-phosphate + Diphosphate (R03531, EC 3.6.1.66). Catalysed by XTP/dITP diphosphohydrolase: Entas_3625.
- 2'-Deoxyinosine 5'-phosphate => Deoxyinosine. 2'-Deoxyinosine 5'-phosphate + H2O <=> Deoxyinosine + Orthophosphate (R12958, EC 3.1.3.5, 3.1.3.89). Catalysed by 5'-nucleotidase: Entas_1170; 5'/3'-nucleotidase: Entas_3463; 5'-deoxynucleotidase: Entas_3007; 5'-nucleotidase / UDP-sugar diphosphatase: Entas_0991.
- Deoxyinosine <=> Hypoxanthine. Deoxyinosine + Orthophosphate <=> Hypoxanthine + 2-Deoxy-D-ribose 1-phosphate (R02748, EC 2.4.2.1). Catalysed by purine-nucleoside phosphorylase: Entas_3140; purine-nucleoside phosphorylase: Entas_0590.
- XTP => XDP. XTP + H2O <=> XDP + Orthophosphate (R12589, EC 3.6.1.73). Catalysed by inosine/xanthosine triphosphatase: Entas_0601.
- ITP => IDP. ITP + H2O <=> IDP + Orthophosphate (R00719, EC 3.6.1.73). Catalysed by inosine/xanthosine triphosphatase: Entas_0601.
- IDP <=> ITP. ATP + IDP <=> ADP + ITP (R00722, EC 2.7.4.6). Catalysed by nucleoside-diphosphate kinase: Entas_3241.
- dAMP <=> dADP. ATP + dAMP <=> ADP + dADP (R01547, EC 2.7.4.3). Catalysed by adenylate kinase: Entas_0986.
- dAMP => Deoxyadenosine. dAMP + H2O <=> Deoxyadenosine + Orthophosphate (R02088, EC 3.1.3.5, 3.1.3.89). Catalysed by 5'-nucleotidase: Entas_1170; 5'/3'-nucleotidase: Entas_3463; 5'-deoxynucleotidase: Entas_3007; 5'-nucleotidase / UDP-sugar diphosphatase: Entas_0991.
- Deoxyadenosine => Deoxyinosine. Deoxyadenosine + H2O <=> Deoxyinosine + Ammonia (R02556, EC 3.5.4.4). Catalysed by adenosine deaminase: Entas_1847.
- Deoxyadenosine <=> Adenine. Deoxyadenosine + Orthophosphate <=> Adenine + 2-Deoxy-D-ribose 1-phosphate (R02557, EC 2.4.2.1). Catalysed by purine-nucleoside phosphorylase: Entas_3140; purine-nucleoside phosphorylase: Entas_0590.

[Modules complete in this genome]
- Adenine ribonucleotide biosynthesis, IMP => ADP,ATP (M00049)
- Guanine ribonucleotide biosynthesis, IMP => GDP,GTP (M00050)
- Pyrimidine ribonucleotide biosynthesis, UMP => UDP/UTP,CDP/CTP (M00052)
- Deoxyribonucleotide biosynthesis, ADP/GDP/CDP/UDP => dATP/dGTP/dCTP/dUTP (M00053)
- Pyrimidine deoxyribonucleotide biosynthesis, UDP => dTTP (M00938)
